Cardiolipin Biosynthesis CL(i-12:0/i-19:0/i-24:0/a-21:0) (SMP0053633, PW054541)

Organism: Homo sapiens
Category: Disease

Summary
Cardiolipin (CL) is an important component of the inner mitochondrial membrane where it constitutes about 20% of the total lipid composition. It is essential for the optimal function of numerous enzymes that are involved in mitochondrial energy metabolism. (Wikipedia) Cardiolipin biosynthesis occurs mainly in the mitochondria, but there also exists an alternative synthesis route for CDP-diacylglycerol that takes place in the endoplasmic reticulum. This second route may supplement this pathway. All membrane-localized enzymes are coloured dark green in the image. First, dihydroxyacetone phosphate (or glycerone phosphate) from glycolysis is used by the cytosolic enzyme glycerol-3-phosphate dehydrogenase [NAD(+)] to synthesize sn-glycerol 3-phosphate. Second, the mitochondrial outer membrane enzyme glycerol-3-phosphate acyltransferase esterifies an acyl-group to the sn-1 position of sn-glycerol 3-phosphate to form 1-acyl-sn-glycerol 3-phosphate (lysophosphatidic acid or LPA). Third, the enzyme 1-acyl-sn-glycerol-3-phosphate acyltransferase converts LPA into phosphatidic acid (PA or 1,2-diacyl-sn-glycerol 3-phosphate) by esterifying an acyl-group to the sn-2 position of the glycerol backbone. PA is then transferred to the inner mitochondrial membrane to continue cardiolipin synthesis. Fourth, magnesium-dependent phosphatidate cytidylyltransferase catalyzes the conversion of PA into CDP-diacylglycerol. Fifth, CDP-diacylglycerol--glycerol-3-phosphate 3-phosphatidyltransferase synthesizes phosphatidylglycerophosphate (PGP). Sixth, phosphatidylglycerophosphatase and protein-tyrosine phosphatase dephosphorylates PGP to form phosphatidylglycerol (PG). Last, cardiolipin synthase catalyzes the synthesis of cardiolipin by transferring a phosphatidyl group from a second CDP-diacylglycerol to PG. It requires a divalent metal cation cofactor. Newly synthesized cardiolipins undergo remodeling, a process carried out by the enzyme tafazzin. A mutated tafazzin gene disrupts this post-synthetic remodeling and causes Barth syndrome (BTHS), an X-linked human disease (PMID: 16973164). BTHS patients seem to lack acyl specificity and consequently, many potential cardiolipin species can exist (PMID: 16226238).

Reactions
1. NADH + Dihydroxyacetone phosphate + Hydrogen Ion => NAD + Glycerol 3-phosphate; catalyst: Glycerol-3-phosphate dehydrogenase [NAD(+)], cytoplasmic (GPD1)
2. Isododecanoyl-CoA + Glycerol 3-phosphate => Coenzyme A + LPA(i-12:0/0:0); catalyst: Glycerol-3-phosphate acyltransferase 1, mitochondrial (GPAM)
3. LPA(i-12:0/0:0) + Isononadecanoyl-CoA => Coenzyme A + PA(i-12:0/i-19:0); catalyst: 1-acyl-sn-glycerol-3-phosphate acyltransferase epsilon (AGPAT5)
4. Cytidine triphosphate + PA(i-12:0/i-19:0) => CDP-DG(i-12:0/i-19:0) + Pyrophosphate; catalyst: Phosphatidate cytidylyltransferase 2 (CDS2); EC 2.7.7.41
5. CDP-DG(i-12:0/i-19:0) + Glycerol 3-phosphate => Cytidine monophosphate + PGP(i-12:0/i-19:0); catalyst: CDP-diacylglycerol--glycerol-3-phosphate 3-phosphatidyltransferase, mitochondrial (PGS1); EC 2.7.8.5
6. Water + PGP(i-12:0/i-19:0) => PG(i-12:0/i-19:0) + Phosphate; catalyst: Phosphatidylglycerophosphatase and protein-tyrosine phosphatase 1 (PTPMT1)
7. CDP-DG(i-24:0/a-21:0) + PG(i-12:0/i-19:0) => Cytidine monophosphate + CL(i-12:0/i-19:0/i-24:0/a-21:0); catalyst: Cardiolipin synthase (CRLS1)

Linked pathways
Glycolysis via Dihydroxyacetone phosphate

Proteins
Phosphatidate cytidylyltransferase 2 (CDS2, O95674); Cardiolipin synthase (CRLS1, Q9UJA2); CDP-diacylglycerol--glycerol-3-phosphate 3-phosphatidyltransferase, mitochondrial (PGS1, Q32NB8); Glycerol-3-phosphate acyltransferase 1, mitochondrial (GPAM, Q9HCL2); Glycerol-3-phosphate dehydrogenase [NAD(+)], cytoplasmic (GPD1, P21695); Phosphatidylglycerophosphatase and protein-tyrosine phosphatase 1 (PTPMT1, Q8WUK0); 1-acyl-sn-glycerol-3-phosphate acyltransferase epsilon (AGPAT5, Q9NUQ2)

Metabolites
CDP-DG(i-12:0/i-19:0); CDP-DG(i-24:0/a-21:0); CL(i-12:0/i-19:0/i-24:0/a-21:0); Coenzyme A; Cytidine monophosphate; Cytidine triphosphate; Dihydroxyacetone phosphate; Glycerol 3-phosphate; Hydrogen Ion; Isododecanoyl-CoA; Isononadecanoyl-CoA; LPA(i-12:0/0:0); NAD; NADH; PA(i-12:0/i-19:0); PG(i-12:0/i-19:0); PGP(i-12:0/i-19:0); Phosphate; Pyrophosphate; Water

References
PMID 16678169, PMID 21173190, PMID 22409430, PMID 18238778, PMID 16460752, PMID 24549054, PMID 7772607, PMID 14702039, PMID 17974005